Glycine, serine and threonine metabolism in Spirosoma linguale
Subsystem of 108.0 (lanl/friendlyNets), a genome-scale metabolic model of Spirosoma linguale. It holds 24 reactions and 36 genes.
The model file names no subsystems; reactions are grouped by the subsystem or pathway that their identifiers have in BiGG, VMH, KEGG or MetaCyc, so a group may be only a fragment of its pathway.

1. ATP:L-aspartate 4-phosphotransferase, EC 2.7.2.4
   ATP + L-Aspartate <=> 4-Phospho-L-aspartate + ADP  (cytosol)
   Genes: ADB41531.1 or ADB40494.1 or ADB41597.1

2. L-Aspartate-4-semialdehyde:NADP+ oxidoreductase (phosphorylating), EC 1.2.1.11
   NADPH + H+ + 4-Phospho-L-aspartate => NADP + Phosphate + L-Aspartate4-semialdehyde  (cytosol)
   Genes: ADB41332.1

3. L-Homoserine:NAD+ oxidoreductase, EC 1.1.1.3
   L-Homoserine + NAD <=> NADH + H+ + L-Aspartate4-semialdehyde  (cytosol)
   Genes: ADB40494.1

4. L-Homoserine:NADP+ oxidoreductase, EC 1.1.1.3
   NADP + L-Homoserine <=> NADPH + H+ + L-Aspartate4-semialdehyde  (cytosol)
   Genes: ADB40494.1

5. ATP:(R)-glycerate 3-phosphotransferase, EC 2.7.1.31
   Glycerate + ATP => 3-Phosphoglycerate + ADP + H+  (cytosol)
   Genes: ADB37971.1

6. 3-Phospho-D-glycerate:NAD+ 2-oxidoreductase, EC 1.1.1.95
   NAD + 3-Phosphoglycerate <=> 3-Phosphonooxypyruvate + NADH + H+  (cytosol)
   Genes: ADB40672.1 or ADB38249.1 or ADB37125.1 or ADB36388.1

7. 3-Phosphoserine:2-oxoglutarate aminotransferase, EC 2.6.1.52
   2-Oxoglutarate + phosphoserine <=> L-Glutamate + 3-Phosphonooxypyruvate  (cytosol)
   Genes: ADB37124.1 or ADB38454.1

8. Sarcosine:oxygen oxidoreductase (demethylating), EC 1.5.3.1
   Sarcosine + H2O + O2 => Formaldehyde + H2O2 + Glycine  (cytosol)
   Genes: ADB36215.1

9. 5,10-Methylenetetrahydrofolate:glycine hydroxymethyltransferase, EC 2.1.2.1
   H2O + Glycine + 5-10-Methylenetetrahydrofolate <=> Tetrahydrofolate + L-Serine  (cytosol)
   Genes: ADB40948.1

10. L-serine ammonia-lyase, EC 4.2.1.13, 4.3.1.17, 4.3.1.19
   L-Serine => NH3 + Pyruvate  (cytosol)
   Genes: ADB41873.1 or (ADB38755.1 and ADB38755.1)

11. L-serine hydro-lyase [adding 1-C-(indol-3-yl)glycerol 3-phosphate; L-tryptophan and glyceraldehyde-3-phosphate-forming], EC 4.2.1.20
   L-Serine + Indoleglycerol phosphate => H2O + L-Tryptophan + Glyceraldehyde3-phosphate  (cytosol)
   Genes: ADB41445.1 and ADB41446.1

12. L-serine hydro-lyase (adding homocysteine; L-cystathionine-forming), EC 4.2.1.22
   L-Serine + Homocysteine <=> (2R)-2-azaniumyl-4-{[(2R)-2-azaniumyl-2-carboxylatoethyl]sulfanyl}butanoate + H2O  (cytosol)
   Genes: ADB41794.1

13. S-aminomethyldihydrolipoylprotein:(6S)-tetrahydrofolate aminomethyltransferase (ammonia-forming), EC 2.1.2.10
   Tetrahydrofolate + S-Aminomethyldihydrolipoylprotein => NH3 + 5-10-Methylenetetrahydrofolate + Dihydrolipolprotein  (cytosol)
   Genes: ADB42580.1 and ADB40397.1

14. dihydrolipoylprotein:NAD+ oxidoreductase, EC 1.8.1.4
   Dihydrolipolprotein + NAD <=> Lipoylprotein + NADH + H+  (cytosol)
   Genes: ADB41717.1

15. glycine:lipoylprotein oxidoreductase (decarboxylating and acceptor-aminomethylating), EC 1.4.4.2
   Glycine + H+ + Lipoylprotein => S-Aminomethyldihydrolipoylprotein + CO2  (cytosol)
   Genes: ADB41176.1

16. Acetyl-CoA:glycine C-acetyltransferase, EC 2.3.1.29
   Acetyl-CoA + Glycine => L-2-Amino-acetoacetate + CoA  (cytosol)
   Genes: ADB39542.1

17. Aminoacetone:oxygen oxidoreductase(deaminating)(flavin-containing), EC 1.4.3.21, 1.4.3.4
   Aminoacetone + H2O + O2 => 2-Oxopropanal + NH3 + H2O2  (cytosol)
   Genes: ADB38768.1 or ADB39771.1

18. ATP:L-homoserine O-phosphotransferase, EC 2.7.1.39
   ATP + L-Homoserine => O-Phospho-L-homoserine + ADP + H+  (cytosol)
   Genes: ADB38124.1 or ADB42177.1

19. O-phospho-L-homoserine phosphate-lyase (adding water;L-threonine-forming), EC 4.2.3.1, 4.2.99.2
   H2O + O-Phospho-L-homoserine => Phosphate + L-Threonine  (cytosol)
   Genes: ADB41488.1

20. L-threonine ammonia-lyase (2-oxobutanoate-forming), EC 4.3.1.19
   L-Threonine => 2-Oxobutyrate + NH3  (cytosol)
   Genes: ADB41873.1

21. O-phospho-L-serine phosphohydrolase, EC 3.1.3.3
   phosphoserine + H2O => Phosphate + L-Serine  (cytosol)
   Genes: ADB37125.1

22. L-cystathionine cysteine-lyase (deaminating; 2-oxobutanoate-forming), EC 4.4.1.1
   H2O + Cystathionine => NH3 + L-Cysteine + 2-Oxobutyrate  (cytosol)
   Genes: ADB37556.1 or ADB41602.1

23. D-serine ammonia-lyase, EC 4.3.1.18
   D-Serine => NH3 + Pyruvate  (cytosol)
   Genes: ADB37061.1

24. choline dehydrogenase, EC 1.1.1.1
   NAD + Choline <=> Betaine aldehyde + NADH + H+  (cytosol)
   Genes: ADB39547.1 or ADB36424.1 or ADB41526.1 or ADB38818.1 or ADB39774.1